One subsystem of 119 (SBRG/bigg_models), a genome-scale metabolic model of an organism or community that the file does not name: 14 reactions and 13 genes.

reaction | equation | compartment | EC | gene rule | PMID
S-adenosylhomocysteine nucleosidase | S-Adenosyl-L-homocysteine + H2O -> Adenine + S-Ribosyl-L-homocysteine | cytosol | 3.2.2.9 | BWG_0152 | -
S-ribosylhomocysteine cleavage enzyme | S-Ribosyl-L-homocysteine -> L-Homocysteine + 4,5-dihydroxy-2,3-pentanedione | cytosol | 4.4.1.21 | BWG_2428 | -
4,5-dihydroxy-2,3-pentanedione cyclization (spontaneous) | 4,5-dihydroxy-2,3-pentanedione -> (2R,4S)-2-methyl-2,4-dihydroxydihydrofuran-3-one | cytosol | - | none (spontaneous) | -
(2R,4S)-2-methyl-2,3,3,4-tetrahydroxytetrahydrofuran synthesis (spontaneous) | (2R,4S)-2-methyl-2,4-dihydroxydihydrofuran-3-one + H2O -> (2R,4S)-2-methyl-2,3,3,4-tetrahydroxytetrahydrofuran | cytosol | - | none (spontaneous) | -
4,5-dihydroxy-2,3-pentanedione cyclization (spontaneous) | 4,5-dihydroxy-2,3-pentanedione -> H2O + 4-hydroxy-5-methyl-3-2H-furanone | cytosol | - | none (spontaneous) | -
Methionine synthase | L-Homocysteine + 5-Methyltetrahydrofolate -> 5,6,7,8-Tetrahydrofolate + H+ + L-Methionine | cytosol | 2.1.1.13 | BWG_3675 or BWG_3507 | -
Methionine adenosyltransferase | ATP + H2O + L-Methionine -> S-Adenosyl-L-methionine + Phosphate + Diphosphate | cytosol | 2.5.1.6 | BWG_2664 | -
Methionine oxidation (spontaneous) | L-Methionine + Hydrogen peroxide -> H2O + L-Methionine Sulfoxide | cytosol | - | none (spontaneous) | -
L-methionine-S-oxide reductase | Reduced thioredoxin + L-Methionine Sulfoxide -> L-Methionine + Oxidized thioredoxin + H2O | cytosol | 1.8.4.13, 1.8.4.14 | (BWG_3930 and BWG_2346) or (BWG_3930 and BWG_3464) | -
Methionine oxidation 2 (spontaneous) | Hydrogen peroxide + L-Methionine -> H2O + L-methionine-R-sulfoxide | cytosol | - | none (spontaneous) | -
L-methionine-R-sulfoxide reductase | Reduced thioredoxin + L-methionine-R-sulfoxide -> H2O + Oxidized thioredoxin + L-Methionine | cytosol | 1.8.4.14 | (BWG_1591 and BWG_2346) or (BWG_1591 and BWG_3464) | -
Homoserine O-succinyltransferase | Succinyl-CoA + L-Homoserine -> Coenzyme A + O-Succinyl-L-homoserine | cytosol | 2.3.1.46 | BWG_3669 | -
O-succinylhomoserine lyase (L-cysteine) | O-Succinyl-L-homoserine + L-Cysteine -> L-Cystathionine + H+ + Succinate | cytosol | 2.5.1.48 | BWG_3608 | -
Cystathionine b-lyase | H2O + L-Cystathionine -> Ammonium + Pyruvate + L-Homocysteine | cytosol | 4.4.1.8 | BWG_1436 or BWG_2722 | -

Genes: BWG_0152, BWG_1436, BWG_2722, BWG_3669, BWG_2664, BWG_3675, BWG_3507, BWG_3930, BWG_2346, BWG_3464, BWG_1591, BWG_2428, BWG_3608

Subsystem: Methionine Metabolism